One subsystem of 170187.11 (emmamglass/PATHGENN), a genome-scale metabolic model of Streptococcus pneumoniae TIGR4: 3 reactions and 5 genes.
The model file names no subsystems; reactions are grouped by the subsystem or pathway that their identifiers have in BiGG, VMH, KEGG or MetaCyc, so a group may be only a fragment of its pathway.
Gene identifiers with a prefix, such as lpw:LpgJCM5343_16820, appear to be sequence matches in KEGG and can belong to other species.

1. 2'-N-acetylparomamine acetylhydrolase, EC 3.5.1.-, 3.5.1.112
   2'-N-Acetylparomamine + H2O ⇌ Paromamine + Acetate  (cytosol)
   Genes: ag:BAE07068

2. FMNH2:NAD+ oxidoreductase, EC 1.5.1.-, 1.5.1.29, 1.5.1.39
   FMNH2 + NAD ⇌ NADH + FMN + H+  (cytosol)
   Genes: lpw:LpgJCM5343_16820 or lga:LGAS_1750 or lpw:LpgJCM5343_16810

3. FMN reductase, EC 1.5.1.-, 1.5.1.29, 1.5.1.38
   NADPH + FMN + H+ ⇌ NADP + FMNH2  (cytosol)
   Genes: pnp:IJ22_29990

Genes: lpw:LpgJCM5343_16820, lga:LGAS_1750, lpw:LpgJCM5343_16810, ag:BAE07068, pnp:IJ22_29990

Subsystem: Butirosin and neomycin biosynthesis